One subsystem of Lactobacillus curvatus strain FLEC03 (Tjmoutinho/Lactobacillus), a genome-scale metabolic model of Latilactobacillus curvatus: 3 reactions and 3 genes.
The model file names no subsystems; reactions are grouped by the subsystem or pathway that their identifiers have in BiGG, VMH, KEGG or MetaCyc, so a group may be only a fragment of its pathway.

1. 1D-myo-Inositol 3-phosphate phosphohydrolase, EC 3.1.3.25
   H2O + Inositol 3-phosphate → Phosphate + L-Inositol  (cytosol)
   Genes: 28038__SBML_DOT*SBML_DOT__peg_._983

2. ATP:streptomycin 6-phosphotransferase, EC 2.7.1.72
   ATP + Streptomycin ⇌ ADP + Streptomycin 6-phosphate  (cytosol)
   Genes: 28038__SBML_DOT*SBML_DOT__peg_._1817

3. ATP:D-glucose 6-phosphotransferase, EC 2.7.1.1, 2.7.1.2
   ATP + D-Glucose ⇌ ADP + H+ + D-glucose-6-phosphate  (cytosol)
   Genes: 28038__SBML_DOT*SBML_DOT__peg_._1303

Genes: 28038__SBML_DOT*SBML_DOT__peg_._983, 28038__SBML_DOT*SBML_DOT__peg_._1817, 28038__SBML_DOT*SBML_DOT__peg_._1303

Subsystem: Streptomycin biosynthesis